# Metabolic pathways - Hydrocurvibacter mobilis (part 1 of 3)
KEGG pathway hmz01100
Organism: Hydrocurvibacter mobilis (Prokaryotes > Bacteria > Campylobacterota > Hydrocurvibacte)
Genes are placed on KEGG's reference pathway by orthology. The organism may not use every step.
Only part of this genome's gene assignments is listed here.
Class: Pathway map

[Fatty acid biosynthesis, elongation (module M00083, complete in this genome)]
Step 1: Acetyl-[acyl-carrier protein] + Malonyl-[acyl-carrier protein] <=> Acetoacetyl-[acp]. Reaction R04355.
Step 2: Acetoacetyl-[acp] <=> (3R)-3-Hydroxybutanoyl-[acyl-carrier protein]. (3R)-3-Hydroxybutanoyl-[acyl-carrier protein] + NADP+ <=> Acetoacetyl-[acp] + NADPH + H+ (R04533, EC 1.1.1.100). Catalysed by 3-oxoacyl-[acyl-carrier protein] reductase: fabG (WCX87_09625).
Step 3: (3R)-3-Hydroxybutanoyl-[acyl-carrier protein] <=> But-2-enoyl-[acyl-carrier protein]. Reaction R04428.
Step 4: But-2-enoyl-[acyl-carrier protein] <=> Butyryl-[acp]. Butyryl-[acp] + NAD+ <=> But-2-enoyl-[acyl-carrier protein] + NADH + H+ (R04429, EC 1.3.1.9). Catalysed by enoyl-[acyl-carrier protein] reductase I: fabI (WCX87_09330). Alternatively: Butyryl-[acp] + NADP+ <=> But-2-enoyl-[acyl-carrier protein] + NADPH + H+ (R04430, EC 1.3.1.10). Catalysed by enoyl-[acyl-carrier protein] reductase I: fabI.
Step 5: Butyryl-[acp] + Malonyl-[acyl-carrier protein] <=> 3-Oxohexanoyl-[acp]. Reaction R04952.
Step 6: 3-Oxohexanoyl-[acp] <=> (3R)-3-Hydroxyhexanoyl-[acyl-carrier protein]. (3R)-3-Hydroxyhexanoyl-[acyl-carrier protein] + NADP+ <=> 3-Oxohexanoyl-[acp] + NADPH + H+ (R04953, EC 1.1.1.100). Catalysed by 3-oxoacyl-[acyl-carrier protein] reductase: fabG.
Step 7: (3R)-3-Hydroxyhexanoyl-[acyl-carrier protein] <=> trans-Hex-2-enoyl-[acp]. Reaction R04954.
Step 8: trans-Hex-2-enoyl-[acp] <=> Hexanoyl-[acp]. Hexanoyl-[acp] + NAD+ <=> trans-Hex-2-enoyl-[acp] + NADH + H+ (R04955, EC 1.3.1.9). Catalysed by enoyl-[acyl-carrier protein] reductase I: fabI. Alternatively: Hexanoyl-[acp] + NADP+ <=> trans-Hex-2-enoyl-[acp] + NADPH + H+ (R04956, EC 1.3.1.10). Catalysed by enoyl-[acyl-carrier protein] reductase I: fabI.
Step 9: Hexanoyl-[acp] + Malonyl-[acyl-carrier protein] <=> 3-Oxooctanoyl-[acp]. Reaction R04957.
Step 10: 3-Oxooctanoyl-[acp] <=> (3R)-3-Hydroxyoctanoyl-[acyl-carrier protein]. (3R)-3-Hydroxyoctanoyl-[acyl-carrier protein] + NADP+ <=> 3-Oxooctanoyl-[acp] + NADPH + H+ (R04536, EC 1.1.1.100). Catalysed by 3-oxoacyl-[acyl-carrier protein] reductase: fabG.
Step 11: (3R)-3-Hydroxyoctanoyl-[acyl-carrier protein] <=> trans-Oct-2-enoyl-[acp]. Reaction R04537.
Step 12: trans-Oct-2-enoyl-[acp] <=> Octanoyl-[acp]. Octanoyl-[acp] + NAD+ <=> trans-Oct-2-enoyl-[acp] + NADH + H+ (R04958, EC 1.3.1.9). Catalysed by enoyl-[acyl-carrier protein] reductase I: fabI. Alternatively: Octanoyl-[acp] + NADP+ <=> trans-Oct-2-enoyl-[acp] + NADPH + H+ (R04959, EC 1.3.1.10). Catalysed by enoyl-[acyl-carrier protein] reductase I: fabI.
Step 13: Octanoyl-[acp] + Malonyl-[acyl-carrier protein] <=> 3-Oxodecanoyl-[acp]. Reaction R04960.
Step 14: 3-Oxodecanoyl-[acp] <=> (3R)-3-Hydroxydecanoyl-[acyl-carrier protein]. (3R)-3-Hydroxydecanoyl-[acyl-carrier protein] + NADP+ <=> 3-Oxodecanoyl-[acp] + NADPH (R04534, EC 1.1.1.100). Catalysed by 3-oxoacyl-[acyl-carrier protein] reductase: fabG.
Step 15: (3R)-3-Hydroxydecanoyl-[acyl-carrier protein] <=> trans-Dec-2-enoyl-[acp]. Reaction R04535.
Step 16: trans-Dec-2-enoyl-[acp] <=> Decanoyl-[acp]. Decanoyl-[acp] + NAD+ <=> trans-Dec-2-enoyl-[acp] + NADH + H+ (R04961, EC 1.3.1.9). Catalysed by enoyl-[acyl-carrier protein] reductase I: fabI. Alternatively: Decanoyl-[acp] + NADP+ <=> trans-Dec-2-enoyl-[acp] + NADPH + H+ (R04962, EC 1.3.1.10). Catalysed by enoyl-[acyl-carrier protein] reductase I: fabI.
Step 17: Decanoyl-[acp] + Malonyl-[acyl-carrier protein] <=> 3-Oxododecanoyl-[acp]. Reaction R04963.
Step 18: 3-Oxododecanoyl-[acp] <=> (3R)-3-Hydroxydodecanoyl-[acyl-carrier protein]. (3R)-3-Hydroxydodecanoyl-[acyl-carrier protein] + NADP+ <=> 3-Oxododecanoyl-[acp] + NADPH + H+ (R04964, EC 1.1.1.100). Catalysed by 3-oxoacyl-[acyl-carrier protein] reductase: fabG.
Step 19: (3R)-3-Hydroxydodecanoyl-[acyl-carrier protein] <=> trans-Dodec-2-enoyl-[acp]. Reaction R04965.
Step 20: trans-Dodec-2-enoyl-[acp] <=> Dodecanoyl-[acyl-carrier protein]. Dodecanoyl-[acyl-carrier protein] + NAD+ <=> trans-Dodec-2-enoyl-[acp] + NADH + H+ (R04724, EC 1.3.1.9). Catalysed by enoyl-[acyl-carrier protein] reductase I: fabI. Alternatively: Dodecanoyl-[acyl-carrier protein] + NADP+ <=> trans-Dodec-2-enoyl-[acp] + NADPH + H+ (R04725, EC 1.3.1.10). Catalysed by enoyl-[acyl-carrier protein] reductase I: fabI.
Step 21: Dodecanoyl-[acyl-carrier protein] + Malonyl-[acyl-carrier protein] <=> 3-Oxotetradecanoyl-[acp]. Reaction R04726.
Step 22: 3-Oxotetradecanoyl-[acp] <=> (3R)-3-Hydroxytetradecanoyl-[acyl-carrier protein]. (3R)-3-Hydroxytetradecanoyl-[acyl-carrier protein] + NADP+ <=> 3-Oxotetradecanoyl-[acp] + NADPH + H+ (R04566, EC 1.1.1.100). Catalysed by 3-oxoacyl-[acyl-carrier protein] reductase: fabG.
Step 23: (3R)-3-Hydroxytetradecanoyl-[acyl-carrier protein] <=> trans-Tetradec-2-enoyl-[acp]. Reaction R04568.
Step 24: trans-Tetradec-2-enoyl-[acp] <=> Tetradecanoyl-[acp]. Tetradecanoyl-[acp] + NAD+ <=> trans-Tetradec-2-enoyl-[acp] + NADH + H+ (R04966, EC 1.3.1.9). Catalysed by enoyl-[acyl-carrier protein] reductase I: fabI. Alternatively: Tetradecanoyl-[acp] + NADP+ <=> trans-Tetradec-2-enoyl-[acp] + NADPH + H+ (R04967, EC 1.3.1.10). Catalysed by enoyl-[acyl-carrier protein] reductase I: fabI.
Step 25: Tetradecanoyl-[acp] + Malonyl-[acyl-carrier protein] <=> 3-Oxohexadecanoyl-[acp]. Reaction R04968.
Step 26: 3-Oxohexadecanoyl-[acp] <=> (3R)-3-Hydroxypalmitoyl-[acyl-carrier protein]. (3R)-3-Hydroxypalmitoyl-[acyl-carrier protein] + NADP+ <=> 3-Oxohexadecanoyl-[acp] + NADPH + H+ (R04543, EC 1.1.1.100). Catalysed by 3-oxoacyl-[acyl-carrier protein] reductase: fabG.
Step 27: (3R)-3-Hydroxypalmitoyl-[acyl-carrier protein] <=> trans-Hexadec-2-enoyl-[acp]. Reaction R04544.
Step 28: trans-Hexadec-2-enoyl-[acp] <=> Hexadecanoyl-[acp]. Hexadecanoyl-[acp] + NAD+ <=> trans-Hexadec-2-enoyl-[acp] + NADH + H+ (R04969, EC 1.3.1.9). Catalysed by enoyl-[acyl-carrier protein] reductase I: fabI. Alternatively: Hexadecanoyl-[acp] + NADP+ <=> trans-Hexadec-2-enoyl-[acp] + NADPH + H+ (R04970, EC 1.3.1.10). Catalysed by enoyl-[acyl-carrier protein] reductase I: fabI.

[Valine/isoleucine biosynthesis, pyruvate => valine / 2-oxobutanoate => isoleucine (module M00019, complete in this genome)]
Step 1: Pyruvate <=> (S)-2-Acetolactate. (S)-2-Acetolactate + CO2 <=> 2 Pyruvate (R00226, EC 2.2.1.6). Catalysed by acetolactate synthase I/III small subunit: ilvN (WCX87_05900).
Step 2: (S)-2-Acetolactate <=> 3-Hydroxy-3-methyl-2-oxobutanoic acid (R05071, EC 1.1.1.86). Catalysed by ketol-acid reductoisomerase: ilvC (WCX87_03135).
Step 3: 3-Hydroxy-3-methyl-2-oxobutanoic acid => (R)-2,3-Dihydroxy-3-methylbutanoate. (R)-2,3-Dihydroxy-3-methylbutanoate + NADP+ <=> 3-Hydroxy-3-methyl-2-oxobutanoic acid + NADPH + H+ (R04440, EC 1.1.1.86). Catalysed by ketol-acid reductoisomerase: ilvC.
  Alternative to steps 2-3: (S)-2-Acetolactate => (R)-2,3-Dihydroxy-3-methylbutanoate. (R)-2,3-Dihydroxy-3-methylbutanoate + NADP+ <=> (S)-2-Acetolactate + NADPH + H+ (R04439, EC 1.1.1.86). Catalysed by ketol-acid reductoisomerase: ilvC.
Step 4: (R)-2,3-Dihydroxy-3-methylbutanoate <=> 3-Methyl-2-oxobutanoic acid. (R)-2,3-Dihydroxy-3-methylbutanoate <=> 3-Methyl-2-oxobutanoic acid + H2O (R04441, EC 4.2.1.9). Catalysed by dihydroxy-acid dehydratase: ilvD (WCX87_00260).
Step 5: 3-Methyl-2-oxobutanoic acid <=> L-Valine. Reaction R01214.
Step 6: New starting compound: 2-Oxobutanoate <=> (S)-2-Aceto-2-hydroxybutanoate. Pyruvate + 2-Oxobutanoate <=> (S)-2-Aceto-2-hydroxybutanoate + CO2 (R08648, EC 2.2.1.6). Catalysed by acetolactate synthase I/III small subunit: ilvN.
Step 7: (S)-2-Aceto-2-hydroxybutanoate <=> (R)-3-Hydroxy-3-methyl-2-oxopentanoate (R05069, EC 1.1.1.86). Catalysed by ketol-acid reductoisomerase: ilvC.
Step 8: (R)-3-Hydroxy-3-methyl-2-oxopentanoate => (R)-2,3-Dihydroxy-3-methylpentanoate. (R)-2,3-Dihydroxy-3-methylpentanoate + NADP+ <=> (R)-3-Hydroxy-3-methyl-2-oxopentanoate + NADPH + H+ (R05068, EC 1.1.1.86). Catalysed by ketol-acid reductoisomerase: ilvC.
Step 9: (R)-2,3-Dihydroxy-3-methylpentanoate <=> (S)-3-Methyl-2-oxopentanoic acid. (R)-2,3-Dihydroxy-3-methylpentanoate <=> (S)-3-Methyl-2-oxopentanoic acid + H2O (R05070, EC 4.2.1.9). Catalysed by dihydroxy-acid dehydratase: ilvD.
Step 10: (S)-3-Methyl-2-oxopentanoic acid <=> L-Isoleucine. Reaction R02199.

[Heme biosynthesis, plants and bacteria, glutamate => heme (module M00121, complete in this genome)]
Step 1: L-Glutamate <=> L-Glutamyl-tRNA(Glu). tRNA(Glu) + L-Glutamate + ATP <=> L-Glutamyl-tRNA(Glu) + Diphosphate + AMP (R05578, EC 6.1.1.17). Catalysed by glutamyl-tRNA synthetase: gltX (WCX87_00530), gltX (WCX87_04920).
Step 2: L-Glutamyl-tRNA(Glu) <=> (S)-4-Amino-5-oxopentanoate. L-Glutamyl-tRNA(Glu) + NADPH + H+ <=> (S)-4-Amino-5-oxopentanoate + tRNA(Glu) + NADP+ (R04109, EC 1.2.1.70). Catalysed by glutamyl-tRNA reductase: hemA (WCX87_04275).
Step 3: (S)-4-Amino-5-oxopentanoate <=> 5-Aminolevulinate. 5-Aminolevulinate <=> (S)-4-Amino-5-oxopentanoate (R02272, EC 5.4.3.8). Catalysed by glutamate-1-semialdehyde 2,1-aminomutase: WCX87_03545.
Step 4: 5-Aminolevulinate <=> Porphobilinogen. 2 5-Aminolevulinate <=> Porphobilinogen + 2 H2O (R00036, EC 4.2.1.24). Catalysed by porphobilinogen synthase: hemB (WCX87_01150).
Step 5: Porphobilinogen <=> Hydroxymethylbilane. 4 Porphobilinogen + H2O <=> Hydroxymethylbilane + 4 Ammonia (R00084, EC 2.5.1.61). Catalysed by hydroxymethylbilane synthase: hemC (WCX87_04295).
Step 6: Hydroxymethylbilane <=> Uroporphyrinogen III. Reaction R03165.
Step 7: Uroporphyrinogen III <=> Coproporphyrinogen III. Uroporphyrinogen III <=> Coproporphyrinogen III + 4 CO2 (R03197, EC 4.1.1.37). Catalysed by uroporphyrinogen decarboxylase: hemE (WCX87_01695).
Step 8: Coproporphyrinogen III <=> Protoporphyrinogen IX. Coproporphyrinogen III + 2 S-Adenosyl-L-methionine <=> Protoporphyrinogen IX + 2 CO2 + 2 L-Methionine + 2 5'-Deoxyadenosine (R06895, EC 1.3.98.3). Catalysed by oxygen-independent coproporphyrinogen III oxidase: hemN (WCX87_08975).
Step 9: Protoporphyrinogen IX <=> Protoporphyrin. Protoporphyrinogen IX + 3 Acceptor <=> Protoporphyrin + 3 Reduced acceptor (R12605, EC 1.3.99.-). Catalysed by protoporphyrinogen IX oxidase: hemJ (WCX87_01180).
Step 10: Protoporphyrin <=> Heme. Protoporphyrin + Fe2+ <=> Heme + 2 H+ (R00310, EC 4.98.1.1). Catalysed by protoporphyrin/coproporphyrin ferrochelatase: hemH (WCX87_05070).

[Reductive citrate cycle (Arnon-Buchanan cycle) (module M00173, complete in this genome)]
Step 1: Acetyl-CoA <=> Pyruvate. 2 Reduced ferredoxin + Acetyl-CoA + CO2 + 2 H+ <=> 2 Oxidized ferredoxin + Pyruvate + CoA (R01196, EC 1.2.7.1, 1.2.7.11). Catalysed by 2-oxoglutarate/2-oxoacid ferredoxin oxidoreductase subunit beta: WCX87_05730; pyruvate-ferredoxin/flavodoxin oxidoreductase: nifJ (WCX87_05100). Alternatively: Pyruvate + CoA + Oxidized flavodoxin <=> Acetyl-CoA + CO2 + Reduced flavodoxin (R10866, EC 1.2.8.1). Catalysed by pyruvate-ferredoxin/flavodoxin oxidoreductase: nifJ.
Step 2: Pyruvate <=> Phosphoenolpyruvate. Reaction R00199 or R00206.
Step 3: Phosphoenolpyruvate <=> Oxaloacetate. Reaction R00345.
Step 4: Oxaloacetate <=> (S)-Malate. (S)-Malate + NAD+ <=> Oxaloacetate + NADH + H+ (R00342, EC 1.1.1.37). Catalysed by malate dehydrogenase: mdh (WCX87_05760).
Step 5: (S)-Malate <=> Fumarate. (S)-Malate <=> Fumarate + H2O (R01082, EC 4.2.1.2). Catalysed by fumarate hydratase, class II: fumC (WCX87_05755).
Step 6: Fumarate <=> Succinate. Quinone + Succinate <=> Hydroquinone + Fumarate (R02164, EC 1.3.5.1). Catalysed by succinate dehydrogenase flavoprotein subunit: sdhA (WCX87_04795).
Step 7: Succinate <=> Succinyl-CoA. ATP + Succinate + CoA <=> ADP + Orthophosphate + Succinyl-CoA (R00405, EC 6.2.1.5). Catalysed by succinyl-CoA synthetase alpha subunit: sucD (WCX87_05745); succinyl-CoA synthetase beta subunit: sucC (WCX87_05750).
Step 8: Succinyl-CoA <=> 2-Oxoglutarate. 2 Reduced ferredoxin + Succinyl-CoA + CO2 + 2 H+ <=> 2 Oxidized ferredoxin + 2-Oxoglutarate + CoA (R01197, EC 1.2.7.11, 1.2.7.3). Catalysed by 2-oxoglutarate/2-oxoacid ferredoxin oxidoreductase subunit beta: WCX87_05730.
Step 9: 2-Oxoglutarate <=> Isocitrate. Reaction R00267.
Step 10: Isocitrate <=> cis-Aconitate. Isocitrate <=> cis-Aconitate + H2O (R01900, EC 4.2.1.3). Catalysed by aconitate hydratase 2 / 2-methylisocitrate dehydratase: acnB (WCX87_05795).
Step 11: cis-Aconitate <=> Citrate. Citrate <=> cis-Aconitate + H2O (R01325, EC 4.2.1.3). Catalysed by aconitate hydratase 2 / 2-methylisocitrate dehydratase: acnB.
Step 12: Citrate <=> (3S)-Citryl-CoA. Reaction R01322.
Step 13: (3S)-Citryl-CoA <=> Oxaloacetate + Acetyl-CoA. Reaction R00354.

[Histidine biosynthesis, PRPP => histidine (module M00026, complete in this genome)]
Step 1: 5-Phospho-alpha-D-ribose 1-diphosphate <=> 1-(5-Phospho-D-ribosyl)-ATP. 1-(5-Phospho-D-ribosyl)-ATP + Diphosphate <=> ATP + 5-Phospho-alpha-D-ribose 1-diphosphate (R01071, EC 2.4.2.17). Catalysed by ATP phosphoribosyltransferase: hisG (WCX87_04650).
Step 2: 1-(5-Phospho-D-ribosyl)-ATP <=> Phosphoribosyl-AMP. 1-(5-Phospho-D-ribosyl)-ATP + H2O <=> Phosphoribosyl-AMP + Diphosphate (R04035, EC 3.6.1.31). Catalysed by phosphoribosyl-AMP cyclohydrolase / phosphoribosyl-ATP pyrophosphohydrolase: hisIE (WCX87_09900).
Step 3: Phosphoribosyl-AMP <=> 5-(5-Phospho-D-ribosylaminoformimino)-1-(5-phosphoribosyl)-imidazole-4-carboxamide. Phosphoribosyl-AMP + H2O <=> 5-(5-Phospho-D-ribosylaminoformimino)-1-(5-phosphoribosyl)-imidazole-4-carboxamide (R04037, EC 3.5.4.19). Catalysed by phosphoribosyl-AMP cyclohydrolase / phosphoribosyl-ATP pyrophosphohydrolase: hisIE.
Step 4: 5-(5-Phospho-D-ribosylaminoformimino)-1-(5-phosphoribosyl)-imidazole-4-carboxamide <=> N-(5'-Phospho-D-1'-ribulosylformimino)-5-amino-1-(5''-phospho-D-ribosyl)-4-imidazolecarboxamide. Reaction R04640.
Step 5: N-(5'-Phospho-D-1'-ribulosylformimino)-5-amino-1-(5''-phospho-D-ribosyl)-4-imidazolecarboxamide <=> D-erythro-1-(Imidazol-4-yl)glycerol 3-phosphate. N-(5'-Phospho-D-1'-ribulosylformimino)-5-amino-1-(5''-phospho-D-ribosyl)-4-imidazolecarboxamide + L-Glutamine <=> D-erythro-1-(Imidazol-4-yl)glycerol 3-phosphate + 1-(5'-Phosphoribosyl)-5-amino-4-imidazolecarboxamide + L-Glutamate (R04558, EC 4.3.2.10). Catalysed by imidazole glycerol-phosphate synthase subunit HisF: hisF (WCX87_11275); imidazole glycerol-phosphate synthase subunit HisH: hisH (WCX87_08785).
Step 6: D-erythro-1-(Imidazol-4-yl)glycerol 3-phosphate <=> 3-(Imidazol-4-yl)-2-oxopropyl phosphate. Reaction R03457.
Step 7: 3-(Imidazol-4-yl)-2-oxopropyl phosphate <=> L-Histidinol phosphate. L-Histidinol phosphate + 2-Oxoglutarate <=> 3-(Imidazol-4-yl)-2-oxopropyl phosphate + L-Glutamate (R03243, EC 2.6.1.9). Catalysed by histidinol-phosphate aminotransferase: hisC (WCX87_02965).
Step 8: L-Histidinol phosphate <=> L-Histidinol. L-Histidinol phosphate + H2O <=> L-Histidinol + Orthophosphate (R03013, EC 3.1.3.15). Catalysed by histidinol-phosphatase (PHP family): WCX87_01055.
Step 9: L-Histidinol <=> L-Histidinal. L-Histidinol + NAD+ <=> L-Histidinal + NADH + H+ (R03012, EC 1.1.1.23). Catalysed by histidinol dehydrogenase: hisD (WCX87_08595).
Step 10: L-Histidinal <=> L-Histidine. L-Histidinal + H2O + NAD+ <=> L-Histidine + NADH + H+ (R01163, EC 1.1.1.23). Catalysed by histidinol dehydrogenase: hisD.

[Glycolysis (Embden-Meyerhof pathway), glucose => pyruvate (module M00001, complete in this genome)]
Step 1: alpha-D-Glucose <=> alpha-D-Glucose 6-phosphate. Reaction R01786 or R02189 or R09085.
Step 2: alpha-D-Glucose 6-phosphate <=> D-Fructose 6-phosphate (R13199, EC 5.3.1.9). Catalysed by glucose-6-phosphate isomerase: WCX87_02665.
Step 3: D-Fructose 6-phosphate <=> D-Fructose 1,6-bisphosphate. Reaction R00756 or R05805.
Step 4: D-Fructose 1,6-bisphosphate <=> Glycerone phosphate + D-Glyceraldehyde 3-phosphate (R01068, EC 4.1.2.13). Catalysed by fructose-bisphosphate aldolase, class II: fbaA (WCX87_08620).
Step 5: Glycerone phosphate <=> D-Glyceraldehyde 3-phosphate. Reaction R01015.
Step 6: D-Glyceraldehyde 3-phosphate <=> 3-Phospho-D-glyceroyl phosphate. D-Glyceraldehyde 3-phosphate + Orthophosphate + NAD+ <=> 3-Phospho-D-glyceroyl phosphate + NADH + H+ (R01061, EC 1.2.1.12). Catalysed by glyceraldehyde 3-phosphate dehydrogenase (phosphorylating): gap (WCX87_09345).
Step 7: 3-Phospho-D-glyceroyl phosphate <=> 3-Phospho-D-glycerate. Reaction R01512.
Step 8: 3-Phospho-D-glycerate <=> 2-Phospho-D-glycerate. 2-Phospho-D-glycerate <=> 3-Phospho-D-glycerate (R01518, EC 5.4.2.12). Catalysed by 2,3-bisphosphoglycerate-independent phosphoglycerate mutase: gpmI (WCX87_09630).
Step 9: 2-Phospho-D-glycerate <=> Phosphoenolpyruvate. 2-Phospho-D-glycerate <=> Phosphoenolpyruvate + H2O (R00658, EC 4.2.1.11). Catalysed by enolase 1/2/3: eno (WCX87_10460).
Step 10: Phosphoenolpyruvate <=> Pyruvate. ATP + Pyruvate <=> ADP + Phosphoenolpyruvate (R00200, EC 2.7.1.40). Catalysed by pyruvate kinase: pyk (WCX87_06265).

[Lysine biosynthesis, succinyl-DAP pathway, aspartate => lysine (module M00016, complete in this genome)]
Step 1: L-Aspartate <=> 4-Phospho-L-aspartate. Reaction R00480.
Step 2: 4-Phospho-L-aspartate <=> L-Aspartate 4-semialdehyde. Reaction R02291.
Step 3: L-Aspartate 4-semialdehyde <=> (2S,4S)-4-Hydroxy-2,3,4,5-tetrahydrodipicolinate. L-Aspartate 4-semialdehyde + Pyruvate <=> (2S,4S)-4-Hydroxy-2,3,4,5-tetrahydrodipicolinate + H2O (R10147, EC 4.3.3.7). Catalysed by 4-hydroxy-tetrahydrodipicolinate synthase: dapA (WCX87_06115).
Step 4: (2S,4S)-4-Hydroxy-2,3,4,5-tetrahydrodipicolinate <=> 2,3,4,5-Tetrahydrodipicolinate. 2,3,4,5-Tetrahydrodipicolinate + NAD+ + H2O <=> (2S,4S)-4-Hydroxy-2,3,4,5-tetrahydrodipicolinate + NADH + H+ (R04198, EC 1.17.1.8). Catalysed by 4-hydroxy-tetrahydrodipicolinate reductase: dapB (WCX87_09925). Alternatively: 2,3,4,5-Tetrahydrodipicolinate + NADP+ + H2O <=> (2S,4S)-4-Hydroxy-2,3,4,5-tetrahydrodipicolinate + NADPH + H+ (R04199, EC 1.17.1.8). Catalysed by 4-hydroxy-tetrahydrodipicolinate reductase: dapB.
Step 5: 2,3,4,5-Tetrahydrodipicolinate <=> N-Succinyl-2-L-amino-6-oxoheptanedioate. Reaction R04365.
Step 6: N-Succinyl-2-L-amino-6-oxoheptanedioate <=> N-Succinyl-LL-2,6-diaminoheptanedioate. Reaction R04475.
Step 7: N-Succinyl-LL-2,6-diaminoheptanedioate <=> LL-2,6-Diaminoheptanedioate. N-Succinyl-LL-2,6-diaminoheptanedioate + H2O <=> Succinate + LL-2,6-Diaminoheptanedioate (R02734, EC 3.5.1.18). Catalysed by succinyl-diaminopimelate desuccinylase: dapE (WCX87_03810).
Step 8: LL-2,6-Diaminoheptanedioate <=> meso-2,6-Diaminoheptanedioate (R02735, EC 5.1.1.7). Catalysed by diaminopimelate epimerase: dapF (WCX87_10840).
Step 9: meso-2,6-Diaminoheptanedioate <=> L-Lysine. meso-2,6-Diaminoheptanedioate <=> L-Lysine + CO2 (R00451, EC 4.1.1.20). Catalysed by diaminopimelate decarboxylase: lysA (WCX87_02950).

[PreQ1 biosynthesis, GTP => 7-Aminomethyl-7-deazaguanine (module M00988, complete in this genome)]
Step 1: GTP <=> Formamidopyrimidine nucleoside triphosphate. GTP + H2O <=> Formamidopyrimidine nucleoside triphosphate (R00428, EC 3.5.4.16). Catalysed by GTP cyclohydrolase IA: folE (WCX87_11260).
Step 2: Formamidopyrimidine nucleoside triphosphate <=> 2,5-Diaminopyrimidine nucleoside triphosphate. Formamidopyrimidine nucleoside triphosphate + H2O <=> 2,5-Diaminopyrimidine nucleoside triphosphate + Formate (R05046, EC 3.5.4.16). Catalysed by GTP cyclohydrolase IA: folE.
Step 3: 2,5-Diaminopyrimidine nucleoside triphosphate <=> 2,5-Diamino-6-(5'-triphosphoryl-3',4'-trihydroxy-2'-oxopentyl)-amino-4-oxopyrimidine (R05048, EC 3.5.4.16). Catalysed by GTP cyclohydrolase IA: folE.
Step 4: 2,5-Diamino-6-(5'-triphosphoryl-3',4'-trihydroxy-2'-oxopentyl)-amino-4-oxopyrimidine <=> 7,8-Dihydroneopterin 3'-triphosphate. 7,8-Dihydroneopterin 3'-triphosphate + H2O <=> 2,5-Diamino-6-(5'-triphosphoryl-3',4'-trihydroxy-2'-oxopentyl)-amino-4-oxopyrimidine (R04639, EC 3.5.4.16). Catalysed by GTP cyclohydrolase IA: folE.
Step 5: 7,8-Dihydroneopterin 3'-triphosphate <=> 6-Carboxy-5,6,7,8-tetrahydropterin. Reaction R09959.
Step 6: 6-Carboxy-5,6,7,8-tetrahydropterin <=> 7-Carboxy-7-carbaguanine. Reaction R10002.
Step 7: 7-Carboxy-7-carbaguanine <=> 7-Cyano-7-carbaguanine. 2 ATP + Ammonia + 7-Carboxy-7-carbaguanine <=> 2 AMP + 2 Diphosphate + 7-Cyano-7-carbaguanine (R09978, EC 6.3.4.20). Catalysed by 7-cyano-7-deazaguanine synthase: queC (WCX87_05695).
Step 8: 7-Cyano-7-carbaguanine <=> 7-Aminomethyl-7-carbaguanine. 7-Aminomethyl-7-carbaguanine + 2 NADP+ <=> 7-Cyano-7-carbaguanine + 2 NADPH + 2 H+ (R07605, EC 1.7.1.13). Catalysed by 7-cyano-7-deazaguanine reductase: queF (WCX87_00025).

[Pyrimidine ribonucleotide biosynthesis, UMP => UDP/UTP,CDP/CTP (module M00052, complete in this genome)]
Step 1: UMP <=> UDP. ATP + UMP <=> ADP + UDP (R00158, EC 2.7.4.22). Catalysed by uridylate kinase: pyrH (WCX87_08325).
Step 2: UDP <=> UTP. ATP + UDP <=> ADP + UTP (R00156, EC 2.7.4.6). Catalysed by nucleoside-diphosphate kinase: ndk (WCX87_09045).
Step 3: UTP <=> CTP. ATP + UTP + Ammonia <=> ADP + Orthophosphate + CTP (R00571, EC 6.3.4.2). Catalysed by CTP synthase: WCX87_11245. Alternatively: ATP + UTP + L-Glutamine + H2O <=> ADP + Orthophosphate + CTP + L-Glutamate (R00573, EC 6.3.4.2). Catalysed by CTP synthase: WCX87_11245.
Step 4: CTP <=> CDP. ATP + CDP <=> ADP + CTP (R00570, EC 2.7.4.6). Catalysed by nucleoside-diphosphate kinase: ndk.

[ADP-LDmanHep biosynthesis, sedoheptulose-7P => ADP-LDmanHep (module M00064, complete in this genome)]
Step 1: Sedoheptulose 7-phosphate <=> D-glycero-beta-D-manno-Heptose 7-phosphate (R05645, EC 5.3.1.28). Catalysed by D-sedoheptulose 7-phosphate isomerase: gmhA (WCX87_11170).
Step 2: D-glycero-beta-D-manno-Heptose 7-phosphate <=> D-glycero-beta-D-manno-Heptose 1,7-bisphosphate. ATP + D-glycero-beta-D-manno-Heptose 7-phosphate <=> ADP + D-glycero-beta-D-manno-Heptose 1,7-bisphosphate (R05646, EC 2.7.1.167). Catalysed by D-beta-D-heptose 7-phosphate kinase / D-beta-D-heptose 1-phosphate adenosyltransferase: rfaE1 (WCX87_11130).
Step 3: D-glycero-beta-D-manno-Heptose 1,7-bisphosphate <=> D-glycero-beta-D-manno-Heptose 1-phosphate. D-glycero-beta-D-manno-Heptose 1,7-bisphosphate + H2O <=> D-glycero-beta-D-manno-Heptose 1-phosphate + Orthophosphate (R05647, EC 3.1.3.82). Catalysed by D-glycero-D-manno-heptose 1,7-bisphosphate phosphatase: gmhB (WCX87_11165).
Step 4: D-glycero-beta-D-manno-Heptose 1-phosphate <=> ADP-D-glycero-beta-D-manno-heptose. ATP + D-glycero-beta-D-manno-Heptose 1-phosphate <=> Diphosphate + ADP-D-glycero-beta-D-manno-heptose (R05644, EC 2.7.7.70). Catalysed by D-beta-D-heptose 7-phosphate kinase / D-beta-D-heptose 1-phosphate adenosyltransferase: rfaE1.
Step 5: ADP-D-glycero-beta-D-manno-heptose <=> ADP-L-glycero-beta-D-manno-heptose (R05176, EC 5.1.3.20). Catalysed by ADP-L-glycero-D-manno-heptose 6-epimerase: rfaD (WCX87_11135).

[Shikimate pathway, phosphoenolpyruvate + erythrose-4P => chorismate (module M00022, complete in this genome)]
Step 1: Phosphoenolpyruvate + D-Erythrose 4-phosphate <=> 2-Dehydro-3-deoxy-D-arabino-heptonate 7-phosphate. Reaction R01826.
Step 2: 2-Dehydro-3-deoxy-D-arabino-heptonate 7-phosphate <=> 3-Dehydroquinate. 2-Dehydro-3-deoxy-D-arabino-heptonate 7-phosphate <=> 3-Dehydroquinate + Orthophosphate (R03083, EC 4.2.3.4). Catalysed by 3-dehydroquinate synthase: aroB (WCX87_04710).
Step 3: 3-Dehydroquinate <=> 3-Dehydroshikimate. 3-Dehydroquinate <=> 3-Dehydroshikimate + H2O (R03084, EC 4.2.1.10). Catalysed by 3-dehydroquinate dehydratase II: aroQ (WCX87_09130).
Step 4: 3-Dehydroshikimate <=> Shikimate. Reaction R02413.
Step 5: Shikimate <=> Shikimate 3-phosphate. Reaction R02412.
Step 6: Shikimate 3-phosphate <=> 5-O-(1-Carboxyvinyl)-3-phosphoshikimate. Phosphoenolpyruvate + Shikimate 3-phosphate <=> Orthophosphate + 5-O-(1-Carboxyvinyl)-3-phosphoshikimate (R03460, EC 2.5.1.19). Catalysed by 3-phosphoshikimate 1-carboxyvinyltransferase: aroA (WCX87_04340).
Step 7: 5-O-(1-Carboxyvinyl)-3-phosphoshikimate <=> Chorismate. 5-O-(1-Carboxyvinyl)-3-phosphoshikimate <=> Chorismate + Orthophosphate (R01714, EC 4.2.3.5). Catalysed by chorismate synthase: aroC (WCX87_10945).

[Pentose phosphate pathway, non-oxidative phase, fructose-6P => ribose-5P (module M00007, complete in this genome)]
Step 1: D-Fructose 6-phosphate + D-Glyceraldehyde 3-phosphate <=> D-Erythrose 4-phosphate + D-Xylulose 5-phosphate (R01067, EC 2.2.1.1). Catalysed by transketolase: tkt (WCX87_00420).
Step 2: D-Erythrose 4-phosphate + D-Fructose 6-phosphate <=> Sedoheptulose 7-phosphate + D-Glyceraldehyde 3-phosphate. Reaction R08575.
Step 3: Sedoheptulose 7-phosphate + D-Glyceraldehyde 3-phosphate <=> D-Ribose 5-phosphate + D-Xylulose 5-phosphate (R01641, EC 2.2.1.1). Catalysed by transketolase: tkt.
Step 4: D-Xylulose 5-phosphate <=> D-Ribulose 5-phosphate. D-Ribulose 5-phosphate <=> D-Xylulose 5-phosphate (R01529, EC 5.1.3.1). Catalysed by ribulose-phosphate 3-epimerase: rpe (WCX87_09595).
Step 5: D-Ribulose 5-phosphate <=> D-Ribose 5-phosphate. D-Ribose 5-phosphate <=> D-Ribulose 5-phosphate (R01056, EC 5.3.1.6). Catalysed by ribose 5-phosphate isomerase B: rpiB (WCX87_05340).

[Leucine biosynthesis, 2-oxoisovalerate => 2-oxoisocaproate (module M00432, complete in this genome)]
Step 1: 3-Methyl-2-oxobutanoic acid + Acetyl-CoA <=> alpha-Isopropylmalate. alpha-Isopropylmalate + CoA <=> Acetyl-CoA + 3-Methyl-2-oxobutanoic acid + H2O (R01213, EC 2.3.3.13). Catalysed by 2-isopropylmalate synthase: leuA (WCX87_09865).
Step 2: alpha-Isopropylmalate => (2R,3S)-3-Isopropylmalate. alpha-Isopropylmalate <=> 2-Isopropylmaleate + H2O (R03968, EC 4.2.1.33). Catalysed by 3-isopropylmalate/(R)-2-methylmalate dehydratase large subunit: leuC (WCX87_10695). Then: (2R,3S)-3-Isopropylmalate <=> 2-Isopropylmaleate + H2O (R04001, EC 4.2.1.33). Catalysed by 3-isopropylmalate/(R)-2-methylmalate dehydratase large subunit: leuC.
Step 3: (2R,3S)-3-Isopropylmalate <=> 4-Methyl-2-oxopentanoate. (2R,3S)-3-Isopropylmalate + NAD+ <=> (2S)-2-Isopropyl-3-oxosuccinate + NADH + H+ (R04426, EC 1.1.1.85). Catalysed by 3-isopropylmalate dehydrogenase: leuB (WCX87_05460). Then: 4-Methyl-2-oxopentanoate + CO2 <=> (2S)-2-Isopropyl-3-oxosuccinate (R01652). Non-enzymatic.

[UDP-MurNAc biosynthesis, Fru-6P => UDP-MurNAc (module M00995, complete in this genome)]
Step 1: D-Fructose 6-phosphate <=> D-Glucosamine 6-phosphate. L-Glutamine + D-Fructose 6-phosphate <=> L-Glutamate + D-Glucosamine 6-phosphate (R00768, EC 2.6.1.16). Catalysed by glutamine---fructose-6-phosphate transaminase (isomerizing): glmS (WCX87_03460).
Step 2: D-Glucosamine 6-phosphate <=> alpha-D-Glucosamine 1-phosphate. Reaction R02060.
Step 3: alpha-D-Glucosamine 1-phosphate <=> N-Acetyl-alpha-D-glucosamine 1-phosphate. Acetyl-CoA + alpha-D-Glucosamine 1-phosphate <=> CoA + N-Acetyl-alpha-D-glucosamine 1-phosphate (R05332, EC 2.3.1.157). Catalysed by bifunctional UDP-N-acetylglucosamine pyrophosphorylase / glucosamine-1-phosphate N-acetyltransferase: glmU (WCX87_04635).
Step 4: N-Acetyl-alpha-D-glucosamine 1-phosphate <=> UDP-N-acetyl-alpha-D-glucosamine. UTP + N-Acetyl-alpha-D-glucosamine 1-phosphate <=> Diphosphate + UDP-N-acetyl-alpha-D-glucosamine (R00416, EC 2.7.7.23). Catalysed by bifunctional UDP-N-acetylglucosamine pyrophosphorylase / glucosamine-1-phosphate N-acetyltransferase: glmU.
Step 5: UDP-N-acetyl-alpha-D-glucosamine <=> UDP-N-acetyl-3-(1-carboxyvinyl)-D-glucosamine. Phosphoenolpyruvate + UDP-N-acetyl-alpha-D-glucosamine <=> UDP-N-acetyl-3-(1-carboxyvinyl)-D-glucosamine + Orthophosphate (R00660, EC 2.5.1.7). Catalysed by UDP-N-acetylglucosamine 1-carboxyvinyltransferase: murA (WCX87_03330).
Step 6: UDP-N-acetyl-3-(1-carboxyvinyl)-D-glucosamine <=> UDP-N-acetylmuramate. Reaction R03191 or R03192.

[Adenine ribonucleotide biosynthesis, IMP => ADP,ATP (module M00049, complete in this genome)]
Step 1: IMP <=> N6-(1,2-Dicarboxyethyl)-AMP. Reaction R01135.
Step 2: N6-(1,2-Dicarboxyethyl)-AMP <=> AMP. N6-(1,2-Dicarboxyethyl)-AMP <=> Fumarate + AMP (R01083, EC 4.3.2.2). Catalysed by adenylosuccinate lyase: purB (WCX87_11300).
Step 3: AMP <=> ADP. ATP + AMP <=> 2 ADP (R00127, EC 2.7.4.3). Catalysed by adenylate kinase: WCX87_05535.
Step 4: ADP <=> ATP. ATP + NDP <=> ADP + Nucleoside triphosphate (R00331, EC 2.7.4.6). Catalysed by nucleoside-diphosphate kinase: ndk.

[CMP-KDO biosynthesis, ribulose-5P => CMP-KDO (module M00063, complete in this genome)]
Step 1: D-Ribulose 5-phosphate <=> D-Arabinose 5-phosphate. Reaction R01530.
Step 2: D-Arabinose 5-phosphate <=> 3-Deoxy-D-manno-octulosonate 8-phosphate. 3-Deoxy-D-manno-octulosonate 8-phosphate + Orthophosphate <=> Phosphoenolpyruvate + D-Arabinose 5-phosphate + H2O (R03254, EC 2.5.1.55). Catalysed by 2-dehydro-3-deoxyphosphooctonate aldolase (KDO 8-P synthase): kdsA (WCX87_01230).
Step 3: 3-Deoxy-D-manno-octulosonate 8-phosphate <=> 3-Deoxy-D-manno-octulosonate. 3-Deoxy-D-manno-octulosonate 8-phosphate + H2O <=> 3-Deoxy-D-manno-octulosonate + Orthophosphate (R03350, EC 3.1.3.45). Catalysed by 3-deoxy-D-manno-octulosonate 8-phosphate phosphatase (KDO 8-P phosphatase): WCX87_05630.
Step 4: 3-Deoxy-D-manno-octulosonate <=> CMP-3-deoxy-D-manno-octulosonate. CTP + 3-Deoxy-D-manno-octulosonate <=> Diphosphate + CMP-3-deoxy-D-manno-octulosonate (R03351, EC 2.7.7.38). Catalysed by 3-deoxy-manno-octulosonate cytidylyltransferase (CMP-KDO synthetase): kdsB (WCX87_03575), kdsB (WCX87_08275).

[Pantothenate biosynthesis, valine/L-aspartate => pantothenate (module M00119, complete in this genome)]
Step 1: L-Valine <=> 3-Methyl-2-oxobutanoic acid. Reaction R01214.
Step 2: 3-Methyl-2-oxobutanoic acid <=> 2-Dehydropantoate. 5,10-Methylenetetrahydrofolate + 3-Methyl-2-oxobutanoic acid + H2O <=> Tetrahydrofolate + 2-Dehydropantoate (R01226, EC 2.1.2.11). Catalysed by 3-methyl-2-oxobutanoate hydroxymethyltransferase: panB (WCX87_08820).
Step 3: 2-Dehydropantoate <=> (R)-Pantoate. Reaction R02472.
Step 4: New starting compound: L-Aspartate <=> beta-Alanine. L-Aspartate <=> beta-Alanine + CO2 (R00489, EC 4.1.1.11). Catalysed by aspartate 1-decarboxylase: panD (WCX87_00400).
